The Consensus Genome-Scale Metabolic Model of Yeast (hongzhonglu/digital_cell_course): Pyrimidine metabolism
Organism: Saccharomyces cerevisiae S288C
34 reactions and 21 genes.

1. carbamoyl-phosphate synthase (glutamine-hydrolysing), EC 2.1.3.2, 6.3.5.5
   2 ATP + bicarbonate + H2O + L-glutamine => 2 ADP + carbamoyl phosphate + 2 H+ + L-glutamate + phosphate  (cytoplasm)
   Genes: URA2 [YJL130C] and CPA2 [YJR109C] and CPA1 [YOR303W]
   KEGG R00575; MetaNetX MNXR96485

2. aspartate carbamoyltransferase, EC 2.1.3.2, 6.3.5.5
   carbamoyl phosphate + L-aspartate => H+ + N-carbamoyl-L-aspartate + phosphate  (cytoplasm)
   Genes: URA2 [YJL130C]
   KEGG R01397; MetaNetX MNXR96080

3. dihydroorotase, EC 3.5.2.3
   (S)-dihydroorotate + H2O <=> H+ + N-carbamoyl-L-aspartate  (cytoplasm)
   Genes: URA4 [YLR420W]
   Evidence: PMID 2897615
   KEGG R01993; MetaNetX MNXR97428

4. dCMP deaminase, EC 3.5.4.12
   dCMP + H+ + H2O <=> ammonium + dUMP  (cytoplasm)
   Genes: DCD1 [YHR144C]
   KEGG R01663; MetaNetX MNXR97185

5. thymidylate synthase, EC 2.1.1.45
   5,10-methylenetetrahydrofolate + dUMP => dihydrofolic acid + dTMP  (cytoplasm)
   Genes: CDC21 [YOR074C]
   KEGG R02101; MetaNetX MNXR104889

6. uridylate kinase (dUMP), EC 2.7.4.14
   ATP + dUMP => ADP + dUDP  (cytoplasm)
   Genes: URA6 [YKL024C]
   KEGG R02098; MetaNetX MNXR105160

7. 5'-nucleotidase (dUMP)
   dUMP + H2O => 2'-deoxyuridine + phosphate  (cytoplasm)
   KEGG R02102; MetaNetX MNXR102028

8. deoxyuridine kinase (ATP:deoxyuridine)
   2'-deoxyuridine + ATP => ADP + dUMP + H+  (cytoplasm)
   KEGG R02099; MetaNetX MNXR97817

9. dihydoorotic acid dehydrogenase, EC 1.3.98.1
   (S)-dihydroorotate + fumarate => orotate + succinate  (cytoplasm)
   Genes: URA1 [YKL216W]
   Evidence: PMID 1409592
   KEGG R01867; MetaNetX MNXR97425

10. orotate phosphoribosyltransferase, EC 2.4.2.10
   diphosphate + orotidine 5'-(dihydrogen phosphate) <=> orotate + PRPP  (cytoplasm)
   Genes: URA5 [YML106W] or URA10 [YMR271C]
   KEGG R01870; MetaNetX MNXR102231

11. uracil phosphoribosyltransferase, EC 2.4.2.9
   PRPP + uracil => diphosphate + UMP  (cytoplasm)
   Genes: FUR1 [YHR128W]
   KEGG R00966; MetaNetX MNXR105142

12. UMP kinase, EC 2.7.4.14
   ATP + UMP => ADP + UDP  (cytoplasm)
   Genes: URA6 [YKL024C]
   KEGG R00158; MetaNetX MNXR105118

13. nucleoside-diphosphate kinase (ATP:UDP), EC 2.7.4.6
   ATP + UDP => ADP + UTP  (cytoplasm)
   Genes: YNK1 [YKL067W]
   KEGG R00156; MetaNetX MNXR101935

14. CTP synthase (NH3), EC 6.3.4.2
   ammonium + ATP + UTP => ADP + CTP + 2 H+ + phosphate  (cytoplasm)
   Genes: URA7 [YBL039C] or URA8 [YJR103W]
   KEGG R00571; MetaNetX MNXR96944

15. ribonucleoside-triphosphate reductase (CTP)
   CTP + H+ + TRX1 => dCTP + H2O + TRX1 disulphide  (cytoplasm)
   Genes: TRX2 [YGR209C]
   KEGG R02022; MetaNetX MNXR104076
   Note: alternative MetaNetX ID MNXR137378 (PR #220) | model.S(601,742) curated (PR #222)

16. ribonucleoside-triphosphate reductase (UTP)
   H+ + UTP + TRX1 => dUTP + H2O + TRX1 disulphide  (cytoplasm)
   Genes: TRX2 [YGR209C]
   KEGG R02023; MetaNetX MNXR104079
   Note: alternative MetaNetX ID MNXR137379 (PR #220) | model.S(601,744) curated (PR #222)

17. orotidine-5'-phosphate decarboxylase, EC 4.1.1.23
   H+ + orotidine 5'-(dihydrogen phosphate) => carbon dioxide + UMP  (cytoplasm)
   Genes: URA3 [YEL021W]
   KEGG R00965; MetaNetX MNXR102190

18. ribonucleotide reductase, EC 1.17.4.1
   CDP + H+ + TRX1 => dCDP + H2O + TRX1 disulphide  (nucleus)
   Genes: RNR1 [YER070W] or RNR4 [YGR180C] or RNR3 [YIL066C] or RNR2 [YJL026W]
   KEGG R02024; MetaNetX MNXR104064
   Note: alternative MetaNetX ID MNXR137339 (PR #220) | model.S(607,748) curated (PR #222)

19. UMP kinase, EC 2.7.4.14
   ATP + UMP => ADP + UDP  (nucleus)
   Genes: URA6 [YKL024C]
   KEGG R00158; MetaNetX MNXR105118

20. uridylate kinase (dUMP), EC 2.7.4.14
   ATP + dUMP => ADP + dUDP  (nucleus)
   Genes: URA6 [YKL024C]
   KEGG R02098; MetaNetX MNXR105160

21. CMP nucleosidase
   CMP + H2O => cytosine + ribose-5-phosphate  (cytoplasm)
   MetaNetX MNXR96804

22. cytosine deaminase, EC 3.5.4.1
   cytosine + H+ + H2O => ammonium + uracil  (cytoplasm)
   Genes: FCY1 [YPR062W]
   KEGG R00974; MetaNetX MNXR96927

23. pyrimidine-nucleoside phosphorylase (uracil)
   phosphate + uridine <=> alpha-D-ribose 1-phosphate(2-) + uracil  (cytoplasm)
   KEGG R01876; MetaNetX MNXR103377

24. cytidylate kinase (CMP)
   ATP + CMP => ADP + CDP  (cytoplasm)
   Genes: URA6 [YKL024C]
   KEGG R00512; MetaNetX MNXR97047

25. nucleoside diphosphate kinase, EC 2.7.4.6
   ATP + CDP => ADP + CTP  (cytoplasm)
   Genes: YNK1 [YKL067W]
   KEGG R00570; MetaNetX MNXR101936

26. ribonucleotide reductase, EC 1.17.4.1
   CDP + H+ + TRX1 => dCDP + H2O + TRX1 disulphide  (cytoplasm)
   Genes: RNR1 [YER070W] or RNR4 [YGR180C] or RNR3 [YIL066C] or RNR2 [YJL026W]
   KEGG R02024; MetaNetX MNXR104064
   Note: alternative MetaNetX ID MNXR137339 (PR #220) | model.S(601,747) curated (PR #222)

27. cytidylate kinase (dCMP)
   ATP + dCMP <=> ADP + dCDP  (cytoplasm)
   Genes: URA6 [YKL024C]
   KEGG R01665; MetaNetX MNXR97053

28. alkaline phosphatase, EC 3.1.3.-
   H2O + uridine 2'-phosphate => phosphate + uridine  (cytoplasm)
   MetaNetX MNXR118730
   Note: added after the Biolog update (PR #149); rhea:37355;uridine 2'-phosphate_P Source

29. Uridine 3'-monophosphate phosphohydrolase, EC 3.1.3.6
   H2O + 3'-UMP => phosphate + uridine  (cytoplasm)
   KEGG R01877; MetaNetX MNXR94932
   Note: added after the Biolog update (PR #149); rhea:27890;3'-UMP_P Source

30. alkaline phosphatase, EC 3.1.3.-
   H2O + cytidine 2'-phosphate => cytidine + phosphate  (cytoplasm)
   MetaNetX MNXR118731
   Note: added after the Biolog update (PR #149); rhea:37351;cytidine 2'-phosphate_P Source

31. deoxynucleotide 3'-phosphatase, EC 3.1.3.34
   H2O + thymidine 3'-monophosphate => phosphate + thymidine  (cytoplasm)
   MetaNetX MNXR118741
   Note: added after the Biolog update (PR #149); rhea:37247;thymidine 3'-monophosphate_P Source

32. thymidine kinase (ATP:thymidine)
   ATP + thymidine => ADP + dTMP + H+  (cytoplasm)
   KEGG R01567; MetaNetX MNXR104885

33. nucleotide-specific phosphatase (thymidine 5'-monophosphate)
   H2O + thymidine 5'-monophosphate => phosphate + thymidine  (cytoplasm)
   Note: added after the Biolog update (PR #149); thymidine 5'-monophosphate_P Source

34. 5-methylcytosine deaminase, EC 3.5.4.1
   H+ + H2O + 5-methylcytosine => ammonium + thymine  (cytoplasm)
   Genes: FCY1 [YPR062W]
   Rhea 30759; KEGG R01411; MetaNetX MNXR101425
   Note: New rxns from databases curation (PR #304)